# Galactose metabolism - Streptococcus dysgalactiae subsp. equisimilis 167
KEGG pathway sdq00052
Organism: Streptococcus dysgalactiae subsp. equisimilis 167 (Prokaryotes > Bacteria > Bacilli > Streptococcus)
Derived from the reference map by orthology, which does not show that the pathway is active here.
Class: Metabolism > Carbohydrate metabolism

Reactions:
- UDP-alpha-D-galactose <=> UDP-glucose. UDP-glucose <=> UDP-alpha-D-galactose (R00291, EC 5.1.3.2). Catalysed by UDP-glucose 4-epimerase: galE (SDSE167_0828).
- D-Tagatose 6-phosphate <=> D-Tagatose 1,6-bisphosphate. D-Tagatose 6-phosphate + ATP <=> D-Tagatose 1,6-bisphosphate + ADP (R03236, EC 2.7.1.11, 2.7.1.144). Catalysed by 6-phosphofructokinase 1: pfkA (SDSE167_1207); tagatose 6-phosphate kinase: SDSE167_0940, SDSE167_0907, lacC (SDSE167_1819).
- D-Tagatose 1,6-bisphosphate <=> Glycerone phosphate + D-Glyceraldehyde 3-phosphate (R01069, EC 4.1.2.40). Catalysed by tagatose 1,6-diphosphate aldolase: SDSE167_0941, SDSE167_0738, lacD.1 (SDSE167_1818).
- D-Tagatose 6-phosphate <=> D-Tagatose 1,6-bisphosphate. CTP + D-Tagatose 6-phosphate <=> CDP + D-Tagatose 1,6-bisphosphate (R03237, EC 2.7.1.11). Catalysed by 6-phosphofructokinase 1: pfkA.
- D-Tagatose 6-phosphate <=> D-Tagatose 1,6-bisphosphate. UTP + D-Tagatose 6-phosphate <=> UDP + D-Tagatose 1,6-bisphosphate (R03238, EC 2.7.1.11). Catalysed by 6-phosphofructokinase 1: pfkA.
- D-Tagatose 6-phosphate <=> D-Tagatose 1,6-bisphosphate. ITP + D-Tagatose 6-phosphate <=> IDP + D-Tagatose 1,6-bisphosphate (R03239, EC 2.7.1.11). Catalysed by 6-phosphofructokinase 1: pfkA.
- Galactitol => Galactitol 1-phosphate. Galactitol + Protein N(pi)-phospho-L-histidine <=> Galactitol 1-phosphate + Protein histidine (R05570, EC 2.7.1.200). Catalysed by galactitol PTS system EIIA component: SDSE167_0909; galactitol PTS system EIIB component: SDSE167_0910; galactitol PTS system EIIC component: SDSE167_0911, SDSE167_0912.
- Lactose => alpha-D-Glucose + D-Galactose. Lactose + H2O <=> alpha-D-Glucose + D-Galactose (R01678, EC 3.2.1.23). Catalysed by beta-galactosidase: SDSE167_1696.
- alpha-D-Glucose <=> alpha-D-Glucose 6-phosphate. ATP + alpha-D-Glucose <=> ADP + alpha-D-Glucose 6-phosphate (R01786, EC 2.7.1.2). Catalysed by glucokinase: glcK (SDSE167_1629).
- Lactose => Lactose 6'-phosphate. Protein N(pi)-phospho-L-histidine + Lactose <=> Protein histidine + Lactose 6'-phosphate (R04393, EC 2.7.1.207). Catalysed by lactose PTS system EIIA component: SDSE167_0943; lactose PTS system EIICB component: SDSE167_0944.
- Lactose 6'-phosphate => D-Galactose 6-phosphate. Lactose 6'-phosphate + H2O <=> beta-D-Glucose + D-Galactose 6-phosphate (R03256, EC 3.2.1.85). Catalysed by 6-phospho-beta-galactosidase: SDSE167_0945.
- D-Galactose 6-phosphate <=> D-Tagatose 6-phosphate (R03240, EC 5.3.1.26). Catalysed by galactose-6-phosphate isomerase: lacB1 (SDSE167_1820), lacA1 (SDSE167_1821), lacA (SDSE167_0938), lacB (SDSE167_0939).
- Galactan => D-Galactose. Galactan + H2O <=> D-Galactose + Galactan (R01105, EC 3.2.1.23). Catalysed by beta-galactosidase: SDSE167_1696; beta-galactosidase: bga (SDSE167_0740).
- Sucrose => D-Glucose + D-Fructose. Sucrose + H2O <=> D-Fructose + D-Glucose (R00801, EC 3.2.1.20, 3.2.1.26). Catalysed by alpha-glucosidase: SDSE167_1958; beta-fructofuranosidase: scrB (SDSE167_1930).
- Raffinose => Melibiose. Raffinose + H2O <=> Melibiose + D-Fructose (R02410, EC 3.2.1.26). Catalysed by beta-fructofuranosidase: scrB.
- Stachyose => D-Gal alpha 1->6D-Gal alpha 1->6D-Glucose. Stachyose + H2O <=> D-Gal alpha 1->6D-Gal alpha 1->6D-Glucose + D-Fructose (R03635, EC 3.2.1.26). Catalysed by beta-fructofuranosidase: scrB.
- D-Glucose 1-phosphate <=> UDP-glucose. UTP + D-Glucose 1-phosphate <=> Diphosphate + UDP-glucose (R00289, EC 2.7.7.9). Catalysed by UTP--glucose-1-phosphate uridylyltransferase: hasC (SDSE167_2052).
- D-Glucose 1-phosphate <=> alpha-D-Glucose 6-phosphate (R00959, EC 5.4.2.2). Catalysed by phosphoglucomutase: SDSE167_1599, pgmA (SDSE167_1148).
- N-Acetyl-D-galactosamine => N-Acetyl-D-galactosamine 6-phosphate. N-Acetyl-D-galactosamine + Protein N(pi)-phospho-L-histidine <=> N-Acetyl-D-galactosamine 6-phosphate + Protein histidine (R08366, EC 2.7.1.-). Catalysed by N-acetylgalactosamine PTS system EIIA component: SDSE167_0704; N-acetylgalactosamine PTS system EIIB component: agaV (SDSE167_0701); N-acetylgalactosamine PTS system EIIC component: SDSE167_0700; N-acetylgalactosamine PTS system EIID component: agaD (SDSE167_0699).
- D-Galactosamine 6-phosphate => D-Tagatose 6-phosphate. D-Galactosamine 6-phosphate + H2O <=> D-Tagatose 6-phosphate + Ammonia (R08365, EC 3.5.99.-). Catalysed by D-galactosamine 6-phosphate deaminase/isomerase: agaS (SDSE167_0737).
- D-Galactosamine => D-Galactosamine 6-phosphate. D-Galactosamine + Protein N(pi)-phospho-L-histidine <=> D-Galactosamine 6-phosphate + Protein histidine (R08367, EC 2.7.1.-). Catalysed by N-acetylgalactosamine PTS system EIIA component: SDSE167_0704.
